MegaModel for ASV00410 from 2 GCFs (ModelSEED/ProjectNotebooks): Purine and Pyrimidine Biosynthesis
Organism: an organism or community that the file does not name
19 reactions and 25 genes.
The model file names no subsystems; reactions are grouped by the subsystem or pathway that their identifiers have in BiGG, VMH, KEGG or MetaCyc, so a group may be only a fragment of its pathway.

- L-aspartate + Carbamoyl phosphate => N-Carbamoyl-L-aspartate + proton + hydrogenphosphate in the cytosol. aspartate carbamoyltransferase (EC 2.1.3.2), encoded by 1127131.3.633_5.peg.
- (S)-dihydroorotate + Water <=> N-Carbamoyl-L-aspartate + proton in the cytosol. Dihydroorotase (EC 3.5.2.3), encoded by 1127131.3.632_6.peg.
- ATP + L-glutamine + Water + UTP => ADP + CTP + L-glutamate + 2 proton + hydrogenphosphate in the cytosol. CTP Synthase (Glutamine) (EC 6.3.4.2), encoded by 1127131.3.494_19.peg.
- L-glutamine + Water + 5-Phospho-alpha-D-ribose 1-diphosphate => 5-Phospho-beta-D-ribosylamine + L-glutamate + Diphosphate in the cytosol. Glutamine Phosphoribosyldiphosphate Amidotransferase (EC 2.4.2.14), encoded by 1127131.3.755.peg.
- Orotidine 5-phosphate + proton => Carbon dioxide + UMP in the cytosol. Orotidine-5-Phosphate Decarboxylase (EC 4.1.1.23), encoded by 1127131.3.628_14.peg.
- 5-amino-1-(5-phospho-D-ribosyl)imidazole-4-carboxylate + L-aspartate + ATP => (S)-2-[5-Amino-1-(5-phospho-D-ribosyl)imidazole-4-carboxamido]succinate + ADP + proton + hydrogenphosphate in the cytosol. phosphoribosylaminoimidazolesuccinocarboxamide synthase (EC 6.3.2.6), encoded by 1127131.3.751_10.peg.
- (S)-2-[5-Amino-1-(5-phospho-D-ribosyl)imidazole-4-carboxamido]succinate <=> 5-Amino-1-(5-Phospho-D-ribosyl)imidazole-4-carboxamide + Fumarate in the cytosol. adenylosuccinate lyase (EC 4.3.2.2), encoded by 1127131.3.peg.1560.
- 10-Formyltetrahydrofolate + 5-Amino-1-(5-Phospho-D-ribosyl)imidazole-4-carboxamide <=> 5-Formamido-1-(5-phospho-D-ribosyl)imidazole-4-carboxamide + 5,6,7,8-Tetrahydrofolate in the cytosol. Phosphoribosylaminoimidazolecarboxamide Formyltransferase (EC 2.1.2.3), encoded by 1127131.3.758_12.peg.
- Water + IMP <=> 5-Formamido-1-(5-phospho-D-ribosyl)imidazole-4-carboxamide in the cytosol. IMP Cyclohydrolase (EC 2.1.2.3, 3.5.4.10), encoded by 1127131.3.758_12.peg.
- N6-(1,2-Dicarboxyethyl)-AMP <=> Fumarate + AMP in the cytosol. adenylsuccinate lyase (EC 4.3.2.2), encoded by 1127131.3.peg.1560.
- (S)-dihydroorotate + Fumarate => Orotate + Succinate in the cytosol. Fumarate dependent DHORD (EC 1.3.98.1), encoded by 1127131.3.629_9.peg or 1127131.3.803_9.peg.
- ATP + N2-Formyl-N1-(5-phospho-D-ribosyl)glycinamide + L-glutamine + Water => ADP + 2-(Formamido)-N1-(5-phospho-D-ribosyl)acetamidine + L-glutamate + proton + hydrogenphosphate in the cytosol. Phosphoribosylformylglycinamidine Synthase (EC 6.3.5.3), encoded by 1127131.3.752_7.peg or 1127131.3.753_6.peg or 1127131.3.754_5.peg.
- 2-(Formamido)-N1-(5-phospho-D-ribosyl)acetamidine + ATP => ADP + 5-amino-1-(5-phospho-D-ribosyl)imidazole + 2 proton + hydrogenphosphate in the cytosol. phosphoribosylaminoimidazole synthase (EC 6.3.3.1), encoded by 1127131.3.756_8.peg.
- alpha-D-Ribose 5-phosphate + uracil <=> Pseudouridine 5-phosphate + Water in the cytosol. yUMP synthetase (EC 4.2.1.70), encoded by (g.24438.CDS.417 and g.24438.CDS.104) or unknown genes and g.24438.CDS.1841 and g.24438.CDS.260).
- L-aspartate + IMP + GTP => N6-(1,2-Dicarboxyethyl)-AMP + GDP + 2 proton + hydrogenphosphate in the cytosol. Adenylosuccinate Synthase (EC 6.3.4.4), encoded by 1127131.3.1528.peg.
- dATP + GMP <=> dADP + GDP in the cytosol. guanylate kinase (GMPdATP) (EC 2.7.4.8), encoded by g.24438.CDS.974 or g.24438.CDS.1650.
- GMP + 2 proton + Nicotinamide adenine dinucleotide phosphate - reduced => IMP + Nicotinamide adenine dinucleotide phosphate + Ammonium in the cytosol. GMP Reductase (EC 1.7.1.7), encoded by 1127131.3.706.peg.
- Water + IMP + Nicotinamide adenine dinucleotide => proton + Nicotinamide adenine dinucleotide - reduced + Xanthosine 5-phosphate in the cytosol. IMP Dehydrogenase (EC 1.1.1.205), encoded by 1127131.3.986_19.peg.
- Xanthosine 5-phosphate + ATP + L-glutamine + Water => AMP + L-glutamate + GMP + 2 proton + Diphosphate in the cytosol. GMP Synthase (EC 6.3.5.2), encoded by 1127131.3.2018_17.peg or 1127131.3.2019_17.peg.